ModelinRefCondition_glu5sa_c (bgoli/cbmpy-dev): Porphyrin and chlorophyll metabolism
Organism: an organism or community that the file does not name
19 reactions.
The model file names no subsystems; reactions are grouped by the subsystem or pathway that their identifiers have in BiGG, VMH, KEGG or MetaCyc, so a group may be only a fragment of its pathway.

- H+ + NADPH + Precorrin 6A => NADP+ + Precorrin 6B in the cytosol. precorrin-6A reductase (EC 1.3.1.54), no gene assigned.
- 2 S-Adenosyl-L-methionine + Precorrin 6B => 2 H+ + CO2 + 2 S-Adenosyl-L-homocysteine + Precorrin 8 in the cytosol. precorrin-6Y C5,15-methyltransferase (decarboxylating) (EC 2.1.1.132), no gene assigned.
- 2 ATP + H2O + 2 L-Glutamine + Reduced ferredoxin + Hydrogenobyrinate => 2 ADP + H+ + Diphosphate + 2 L-Glutamate + Oxidized ferredoxin + Hydrogenobyrinate a,c diamide in the cytosol. Hydrogenobyrinate  <=> Hydrogenobyrinate a,c diamide, no gene assigned.
- H+ + Chlorophyllide a + Phytyl diphosphate => Diphosphate + Chlorophyll a in the cytosol. chlorophyll a synthase (EC 2.5.1.62), no gene assigned.
- S-Adenosyl-L-methionine + dihydrosirohydrochlorin => H+ + S-Adenosyl-L-homocysteine + Precorrin 3 A in the cytosol. precorrin-2 C20-methyltransferase (EC 2.1.1.130), no gene assigned.
- H+ + 0.5 O2 + Precorrin 3 A => Precorrin 3B in the cytosol. Precorrin 3A + Oxygen <=> Precorrin 3B, no gene assigned.
- S-Adenosyl-L-methionine + Precorrin 3B => 3 H+ + S-Adenosyl-L-homocysteine + Precorrin 4 in the cytosol. precorrin-3B C17-methyltransferase (EC 2.1.1.131), no gene assigned.
- S-Adenosyl-L-methionine + Precorrin 4 => H+ + S-Adenosyl-L-homocysteine + Precorrin 5 in the cytosol. precorrin-4 C11-methyltransferase (EC 2.1.1.133), no gene assigned.
- ATP + H+ + Cob(I)yrinate a,c diamide => Adenosyl cobyrinate diamide + Inorganic triphosphate in the cytosol. cob(I)yrinic acid a,c-diamide adenosyltransferase (EC 2.5.1.17), no gene assigned.
- 4 H+ + Uroporphyrinogen I => 4 CO2 + Coproporphyrinogen I in the cytosol. uroporphyrinogen decarboxylase (uroporphyrinogen I) (EC 4.1.1.37), no gene assigned.
- ATP + H2O + Protoporphyrin + magnesium <=> ADP + 3 H+ + Phosphate + Magnesium protoporphyrin in the cytosol. Mg-protoporphyrin IX magnesium-lyase (EC 6.6.1.1), no gene assigned.
- S-Adenosyl-L-methionine + Magnesium protoporphyrin => S-Adenosyl-L-homocysteine + Magnesium protoporphyrin monomethyl ester in the cytosol. S-adenosyl-L-methionine_magnesium-protoporphyrin-IX O-methyltransferase (EC 2.1.1.11), no gene assigned.
- H2O + NADP+ + Magnesium protoporphyrin monomethyl ester => H+ + NADPH + 13(1)-Hydroxy-magnesium-protoporphyrin IX 13-monomethyl ester in the cytosol. magnesium-protoporphyrin-IX 13-monomethyl ester,NADPH_h2o oxidoreductase (hydroxylating), no gene assigned.
- H+ + O2 + NADPH + 13(1)-Hydroxy-magnesium-protoporphyrin IX 13-monomethyl ester => 2 H2O + NADP+ + 13(1)-Oxo-magnesium-protoporphyrin IX 13-monomethyl ester in the cytosol. magnesium-protoporphyrin-IX 13-monomethyl ester,NADPH_oxygen oxidoreductase (hydroxylating) (EC 1.14.13.81), no gene assigned.
- H+ + O2 + NADPH + 13(1)-Oxo-magnesium-protoporphyrin IX 13-monomethyl ester => 2 H2O + NADP+ + Divinylprotochlorophyllide in the cytosol. magnesium-protoporphyrin-IX 13-monomethyl ester NADPH_oxygen oxidoreductase (hydroxylating) (EC 1.14.13.81), no gene assigned.
- H+ + NADPH + Divinylprotochlorophyllide => NADP+ + Protochlorophyllide in the cytosol. divinyl protochlorophyllide a 8-vinyl-reductase (EC 1.3.1.75), no gene assigned.
- NADP+ + 13(1)-Oxo-magnesium-protoporphyrin IX 13-monomethyl ester => H+ + NADPH + Divinylprotochlorophyllide in the cytosol. magnesium-protoporphyrin-IX 13-monomethyl ester,NADPH, no gene assigned.
- NADP+ + 13(1)-Hydroxy-magnesium-protoporphyrin IX 13-monomethyl ester => H+ + NADPH + 13(1)-Oxo-magnesium-protoporphyrin IX 13-monomethyl ester in the cytosol. magnesium-protoporphyrin-IX 13-monomethyl ester,NADPH, no gene assigned.
- H+ + O2 + NADPH + Magnesium protoporphyrin monomethyl ester => H2O + NADP+ + 13(1)-Hydroxy-magnesium-protoporphyrin IX 13-monomethyl ester in the cytosol. magnesium-protoporphyrin-IX 13-monomethyl ester,NADPH_oxygen oxidoreductase (hydroxylating) (EC 1.14.13.81), no gene assigned.